Transport, extracellular in Planococcus kocurii
Subsystem of KBase model GCF_001465835.2, a genome-scale metabolic model of Planococcus kocurii. It holds 3 reactions and 3 genes.
The model file names no subsystems; reactions are grouped by the subsystem or pathway that their identifiers have in BiGG, VMH, KEGG or MetaCyc, so a group may be only a fragment of its pathway.

- L-Proline [extracellular space] + Na+ [extracellular space] ⇌ L-Proline [cytosol] + Na+ [cytosol]. Na+/Proline-L symporter, encoded by AUO94_RS06520.
- Ca2+ [cytosol] + H+ [extracellular space] ⇌ Ca2+ [extracellular space] + H+ [cytosol]. calcium transport in/out via proton antiporter (EC 2.A.19.-.-), encoded by AUO94_RS04650.
- Phosphate [extracellular space] + 3 Na+ [extracellular space] ⇌ Phosphate [cytosol] + 3 Na+ [cytosol]. phosphate transport in/out via three Na+ symporter (EC 2.A.58.-.-), encoded by AUO94_RS01195.